Clostridium tetani E88 SEED model (ModelSEED/ProjectNotebooks): Folate Biosynthesis
Organism: Clostridium tetani E88
11 reactions and 5 genes.

- H2O + dITP → PPi + dIMP in the cytosol. 2'-Deoxyinosine-5'-triphosphate pyrophosphohydrolase (EC 3.6.1.19), encoded by peg.132.
- H2O + UTP → PPi + UMP in the cytosol. Uridine triphosphate pyrophosphohydrolase (EC 3.6.1.8), encoded by peg.132.
- H2O + dUTP → PPi + dUMP in the cytosol. dUTP nucleotidohydrolase (EC 3.6.1.19), encoded by peg.1064 or peg.132.
- H2O + dGTP → PPi + dGMP in the cytosol. 2'-Deoxyguanosine 5'-triphosphate pyrophosphohydrolase (EC 3.6.1.19), encoded by peg.132.
- H2O + XTP → PPi + XMP in the cytosol. XTP pyrophosphohydrolase (EC 3.6.1.19), encoded by peg.132.
- NADP + 5-10-Methylenetetrahydrofolate ⇌ NADPH + 5-10-Methenyltetrahydrofolate in the cytosol. 5,10-methylenetetrahydrofolate:NADP+ oxidoreductase (EC 1.5.1.5), encoded by peg.1411.
- ATP + L-Glutamate + Tetrahydrofolate → ADP + Phosphate + H+ + THF-L-glutamate in the cytosol. Tetrahydrofolate:L-glutamate gamma-ligase (ADP-forming) (EC 6.3.2.17), encoded by peg.2064.
- H2O + GTP → PPi + GMP in the cytosol. Guanosine 5'-triphosphate pyrophosphohydrolase (EC 3.6.1.8), encoded by peg.132.
- H2O + ITP → PPi + IMP in the cytosol. Inosine 5'-triphosphate pyrophosphohydrolase (EC 3.6.1.8), encoded by peg.132.
- ATP + L-Glutamate + Dihydropteroate → ADP + Phosphate + H+ + Dihydrofolate in the cytosol. 7,8-dihydropteroate:L-glutamate ligase (ADP-forming) (EC 6.3.2.12), encoded by peg.2064.
- ATP + Formate + Tetrahydrofolate ⇌ ADP + Phosphate + 10-Formyltetrahydrofolate in the cytosol. Formate:tetrahydrofolate ligase (ADP-forming) (EC 3.5.4.9), encoded by peg.2067.

Genes: peg.132, peg.1064, peg.1411, peg.2064, peg.2067